One subsystem of AGORA2 Turicibacter sanguinis PC909, a genome-scale metabolic model of Turicibacter sanguinis PC909, version 2.01: 5 reactions and 6 genes.

- L-arabinitol + NADP+ <-> L-arabinose + H+ + NADPH in the cytosol. L-arabinitol:NADP oxidoreductase (EC 1.1.1.21), encoded by CUW_RS04770 or CUW_RS14355 or CUW_RS05545.
- 2-Dehydro-3-deoxy-D-gluconate + ATP -> 2-Dehydro-3-deoxy-D-gluconate 6-phosphate + ADP + H+ in the cytosol. 2-dehydro-3-deoxygluconokinase (EC 2.7.1.178, 2.7.1.45), encoded by CUW_RS07780.
- D-glucuronate <-> D-Fructuronate in the cytosol. glucuronate isomerase (D-glucuronate) (EC 5.3.1.12), encoded by CUW_RS07815.
- D-Galacturonate <-> D-Tagaturonate in the cytosol. glucuronate isomerase (D-galacturonate) (EC 5.3.1.12), encoded by CUW_RS07815.
- D-Altronate + NAD+ <-> H+ + NADH + D-Tagaturonate in the cytosol. tagaturonate reductase (EC 1.1.1.58), encoded by CUW_RS07810.

Subsystem: Pentose and glucuronate interconversions